Inositol phosphate metabolism in an organism or community that the file does not name
Subsystem of ThominisUnknown (maureencarey/paradigm), a genome-scale metabolic model of an organism or community that the file does not name. It holds 4 reactions and 8 genes.
The model file names no subsystems; reactions are grouped by the subsystem or pathway that their identifiers have in BiGG, VMH, KEGG or MetaCyc, so a group may be only a fragment of its pathway.

1. Phosphatidylinositol 3-kinase (PIK3_cho), EC 2.7.1.137, 2.7.1.154
   ATP + 1-phosphatidyl-1D-myo-inositol(1-) => ADP + H+ + 1-phosphatidyl-1D-myo-inositol 3-phosphate(3-)  (cytoplasm)
   Genes: THOM_0562

2. Phosphatidylinositol 3-phosphate 5-kinase (PI3P5K_cho), EC 2.7.1.150
   ATP + 1-phosphatidyl-1D-myo-inositol 3-phosphate(3-) => ADP + H+ + 1-phosphatidyl-1D-myo-inositol 3,5-bisphosphate(5-)  (cytoplasm)
   Genes: THOM_1430 or THOM_1600 or THOM_3004 or THOM_3265

3. Phosphatidylinositol-3,4,5-trisphosphate 3-phosphatase (PI345P3P_cho), EC 3.1.3.67
   H2O + 1-phosphatidyl-1D-myo-inositol 3,4,5-trisphosphate(7-) => Phosphatidylinositol 4,5-bisphosphate + Phosphate  (cytoplasm)
   Genes: THOM_1672

4. Phosphatidylinositol-4,5-bisphosphate 5-phosphatase (PI45P5P_cho), EC 3.1.3.36
   H2O + Phosphatidylinositol 4,5-bisphosphate => 1-phosphatidyl-1D-myo-inositol 4-phosphate(3-) + Phosphate  (cytoplasm)
   Genes: THOM_0378 or THOM_3110